Beta oxidation of even-chain fatty acids (peroxisomal) in Homo sapiens
Subsystem of HOP92 (SysBioChalmers/EnzymeConstrained_humanModels), a genome-scale metabolic model of Homo sapiens. It holds 48 reactions and 9 genes.

1. HMR 3053 (HMR_3053)
   12,15,18,21-tetracosatetraenoyl-CoA + 11 CoA + 11 H2O + 11 NAD+ + 7 O2 -> 12 acetyl-CoA + 11 H+ + 7 H2O2 + 11 NADH  (peroxisome)

2. Acyl Coenzyme A Oxidase (HMR_3057), EC 1.3.3.6
   hexacosanoyl-CoA + O2 -> (2E)-hexacosenoyl-CoA + H2O2  (peroxisome)
   Genes: ACOX3 or ACOX1
   Evidence: PMID 7876265, 17458872

3. Enoyl Coenzyme A Hydratase (HMR_3058), EC 4.2.1.17
   (2E)-hexacosenoyl-CoA + H2O -> 3-hydroxyhexacosanoyl-CoA  (peroxisome)
   Genes: HADHA and EHHADH and ECI1 and ECI2
   Evidence: PMID 16385454, 8902629, 9089413

4. 3-Hydroxyacyl Coenzyme A Dehydrogenase (HMR_3059), EC 1.1.1.35, 1.1.1.211
   3-hydroxyhexacosanoyl-CoA + NAD+ -> 3-oxohexacosanoyl-CoA + H+ + NADH  (peroxisome)
   Genes: ACAA1 and EHHADH and HSD17B4
   Evidence: PMID 16385454, 8902629, 9089413

5. HMR_3060, EC 2.3.1.16
   3-oxohexacosanoyl-CoA + CoA -> acetyl-CoA + tetracosanoyl-CoA  (peroxisome)
   Genes: ACAA1 and MYO5B
   Evidence: PMID 1679347

6. Acyl Coenzyme A Oxidase (HMR_3062), EC 1.3.3.6
   O2 + tetracosanoyl-CoA -> (2E)-tetracosenoyl-CoA + H2O2  (peroxisome)
   Genes: ACOX3 or ACOX1

7. Enoyl Coenzyme A Hydratase (HMR_3063), EC 4.2.1.17
   (2E)-tetracosenoyl-CoA + H2O -> 3-hydroxytetracosanoyl-CoA  (peroxisome)
   Genes: HADHA and EHHADH and ECI1 and ECI2

8. 3-Hydroxyacyl Coenzyme A Dehydrogenase (HMR_3064), EC 1.1.1.35, 1.1.1.211
   3-hydroxytetracosanoyl-CoA + NAD+ -> 3-oxotetracosanoyl-CoA + H+ + NADH  (peroxisome)
   Genes: ACAA1 and EHHADH and HSD17B4

9. Acetyl Coenzyme A C-Acyltransferase (HMR_3065), EC 2.3.1.16
   3-oxotetracosanoyl-CoA + CoA -> acetyl-CoA + docosanoyl-CoA  (peroxisome)
   Genes: ACAA1 and MYO5B

10. Acyl Coenzyme A Oxidase (HMR_3066), EC 1.3.3.6
   docosanoyl-CoA + O2 -> (2E)-docosenoyl-CoA + H2O2  (peroxisome)
   Genes: ACOX3 or ACOX1

11. Enoyl Coenzyme A Hydratase (HMR_3067), EC 4.2.1.17
   (2E)-docosenoyl-CoA + H2O -> 3-hydroxydocosanoyl-CoA  (peroxisome)
   Genes: HADHA and EHHADH and ECI1 and ECI2

12. 3-Hydroxyacyl Coenzyme A Dehydrogenase (HMR_3068), EC 1.1.1.35, 1.1.1.211
   3-hydroxydocosanoyl-CoA + NAD+ -> 3-oxodocosanoyl-CoA + H+ + NADH  (peroxisome)
   Genes: ACAA1 and EHHADH and HSD17B4

13. Acetyl Coenzyme A C-Acyltransferase (HMR_3069), EC 2.3.1.16
   3-oxodocosanoyl-CoA + CoA -> acetyl-CoA + eicosanoyl-CoA  (peroxisome)
   Genes: ACAA1 and MYO5B

14. Acyl Coenzyme A Oxidase (HMR_3070), EC 1.3.3.6
   eicosanoyl-CoA + O2 -> (2E)-eicosenoyl-CoA + H2O2  (peroxisome)
   Genes: ACOX3 or ACOX1

15. Enoyl Coenzyme A Hydratase (HMR_3071), EC 4.2.1.17
   (2E)-eicosenoyl-CoA + H2O -> 3-hydroxyeicosanoyl-CoA  (peroxisome)
   Genes: HADHA and EHHADH and ECI1 and ECI2

16. 3-Hydroxyacyl Coenzyme A Dehydrogenase (HMR_3072), EC 1.1.1.35, 1.1.1.211
   3-hydroxyeicosanoyl-CoA + NAD+ -> 3-oxoeicosanoyl-CoA + H+ + NADH  (peroxisome)
   Genes: ACAA1 and EHHADH and HSD17B4

17. Acetyl Coenzyme A C-Acyltransferase (HMR_3073), EC 2.3.1.16
   3-oxoeicosanoyl-CoA + CoA -> acetyl-CoA + stearoyl-CoA  (peroxisome)
   Genes: ACAA1 and MYO5B

18. HMR_3074, EC 1.3.3.6
   O2 + stearoyl-CoA -> (2E)-octadecenoyl-CoA + H2O2  (peroxisome)
   Genes: ACOX3 or ACOX1

19. Enoyl Coenzyme A Hydratase (HMR_3075), EC 4.2.1.17
   (2E)-octadecenoyl-CoA + H2O -> 3-hydroxyoctadecanoyl-CoA  (peroxisome)
   Genes: HADHA and EHHADH and ECI1 and ECI2

20. 3-Hydroxyacyl Coenzyme A Dehydrogenase (HMR_3076), EC 1.1.1.35, 1.1.1.211
   3-hydroxyoctadecanoyl-CoA + NAD+ -> 3-oxooctadecanoyl-CoA + H+ + NADH  (peroxisome)
   Genes: ACAA1 and EHHADH and HSD17B4

21. HMR_3077, EC 2.3.1.16
   3-oxooctadecanoyl-CoA + CoA -> acetyl-CoA + palmitoyl-CoA  (peroxisome)
   Genes: ACAA1 and MYO5B

22. HMR_3078, EC 1.3.3.6
   O2 + palmitoyl-CoA -> (2E)-hexadecenoyl-CoA + H2O2  (peroxisome)
   Genes: ACOX3 or ACOX1
   Evidence: PMID 17603022, 6240978, 7876265

23. HMR_3079, EC 4.2.1.17
   (2E)-hexadecenoyl-CoA + H2O -> (S)-3-hydroxyhexadecanoyl-CoA  (peroxisome)
   Genes: HADHA and EHHADH and ECI1 and ECI2
   Evidence: PMID 8012501, 8188243

24. HMR_3080, EC 1.1.1.35, 1.1.1.211
   (S)-3-hydroxyhexadecanoyl-CoA + NAD+ -> 3-oxopalmitoyl-CoA + H+ + NADH  (peroxisome)
   Genes: ACAA1 and EHHADH and HSD17B4
   Evidence: PMID 10231530, 10329704, 1550553, 1651711, 7150615, 8188243, 8687463, 9553139

25. HMR_3081, EC 2.3.1.16
   3-oxopalmitoyl-CoA + CoA -> acetyl-CoA + myristoyl-CoA  (peroxisome)
   Genes: ACAA1 and MYO5B
   Evidence: PMID 10706581, 1121274, 1679347, 3194209, 6378901, 8241273

26. HMR_3082, EC 1.3.3.6
   myristoyl-CoA + O2 -> (2E)-tetradecenoyl-CoA + H2O2  (peroxisome)
   Genes: ACOX3 or ACOX1
   Evidence: PMID 17603022, 6240978, 7876265

27. HMR_3083, EC 4.2.1.17
   (2E)-tetradecenoyl-CoA + H2O -> (S)-3-hydroxytetradecanoyl-CoA  (peroxisome)
   Genes: HADHA and EHHADH and ECI1 and ECI2
   Evidence: PMID 8012501, 8188243

28. HMR_3084, EC 1.1.1.35, 1.1.1.211
   (S)-3-hydroxytetradecanoyl-CoA + NAD+ -> 3-oxotetradecanoyl-CoA + H+ + NADH  (peroxisome)
   Genes: ACAA1 and EHHADH and HSD17B4
   Evidence: PMID 10231530, 10329704, 1550553, 1651711, 7150615, 8188243, 8687463, 9553139

29. HMR_3085, EC 2.3.1.16
   3-oxotetradecanoyl-CoA + CoA -> acetyl-CoA + lauroyl-CoA  (peroxisome)
   Genes: ACAA1 and MYO5B
   Evidence: PMID 1121274, 1679347, 3194209, 6378901, 8241273

30. HMR_3086, EC 1.3.3.6
   lauroyl-CoA + O2 -> (2E)-dodecenoyl-CoA + H2O2  (peroxisome)
   Genes: ACOX3 or ACOX1
   Evidence: PMID 17603022, 6240978, 7876265

31. HMR_3087, EC 4.2.1.17
   (2E)-dodecenoyl-CoA + H2O -> (S)-3-hydroxydodecanoyl-CoA  (peroxisome)
   Genes: HADHA and EHHADH and ECI1 and ECI2
   Evidence: PMID 8012501, 8188243

32. HMR_3088, EC 1.1.1.35, 1.1.1.211
   (S)-3-hydroxydodecanoyl-CoA + NAD+ -> 3-oxododecanoyl-CoA + H+ + NADH  (peroxisome)
   Genes: ACAA1 and EHHADH and HSD17B4
   Evidence: PMID 10231530, 10329704, 1550553, 1651711, 7150615, 8188243, 8687463, 9553139

33. HMR_3089, EC 2.3.1.16
   3-oxododecanoyl-CoA + CoA -> acetyl-CoA + decanoyl-CoA  (peroxisome)
   Genes: ACAA1 and MYO5B
   Evidence: PMID 1121274, 1679347, 3194209, 6378901, 8241273

34. HMR_3090, EC 1.3.3.6
   decanoyl-CoA + O2 -> (2E)-decenoyl-CoA + H2O2  (peroxisome)
   Genes: ACOX3 or ACOX1
   Evidence: PMID 17603022, 6240978, 7876265

35. HMR_3091, EC 4.2.1.17
   (2E)-decenoyl-CoA + H2O -> (S)-hydroxydecanoyl-CoA  (peroxisome)
   Genes: HADHA and EHHADH and ECI1 and ECI2
   Evidence: PMID 8012501, 8188243

36. HMR_3092, EC 1.1.1.35, 1.1.1.211
   (S)-hydroxydecanoyl-CoA + NAD+ -> 3-oxodecanoyl-CoA + H+ + NADH  (peroxisome)
   Genes: ACAA1 and EHHADH and HSD17B4
   Evidence: PMID 10231530, 10329704, 1550553, 1651711, 7150615, 8188243, 8687463, 9553139

37. HMR_3093, EC 2.3.1.16
   3-oxodecanoyl-CoA + CoA -> acetyl-CoA + octanoyl-CoA  (peroxisome)
   Genes: ACAA1 and MYO5B
   Evidence: PMID 1121274, 1679347, 3194209, 6378901, 8241273

38. Acyl Coenzyme A Oxidase (HMR_3094), EC 1.3.3.6
   O2 + octanoyl-CoA -> (2E)-octenoyl-CoA + H2O2  (peroxisome)
   Genes: ACOX3 or ACOX1
   Evidence: PMID 13295225, 3597357

39. Enoyl Coenzyme A Hydratase (HMR_3095), EC 4.2.1.17
   (2E)-octenoyl-CoA + H2O -> (S)-hydroxyoctanoyl-CoA  (peroxisome)
   Genes: HADHA and EHHADH and ECI1 and ECI2
   Evidence: PMID 8012501, 8188243, 13295248

40. 3-Hydroxyacyl Coenzyme A Dehydrogenase (HMR_3096), EC 1.1.1.35, 1.1.1.211
   (S)-hydroxyoctanoyl-CoA + NAD+ -> 3-oxooctanoyl-CoA + H+ + NADH  (peroxisome)
   Genes: ACAA1 and EHHADH and HSD17B4
   Evidence: PMID 10231530, 10329704, 1550553, 1651711, 7150615, 8188243, 8687463, 9553139

41. Acetyl Coenzyme A C-Acyltransferase (HMR_3097), EC 2.3.1.16
   3-oxooctanoyl-CoA + CoA -> acetyl-CoA + hexanoyl-CoA  (peroxisome)
   Genes: ACAA1 and MYO5B
   Evidence: PMID 1121274, 1679347, 3194209, 6378901, 8241273, 1550553

42. Acyl Coenzyme A Oxidase (HMR_3098), EC 1.3.3.6
   hexanoyl-CoA + O2 -> (2E)-hexenoyl-CoA + H2O2  (peroxisome)
   Genes: ACOX3 or ACOX1
   Evidence: PMID 13295225, 3597357

43. Enoyl Coenzyme A Hydratase (HMR_3099), EC 4.2.1.17
   (2E)-hexenoyl-CoA + H2O -> (S)-hydroxyhexanoyl-CoA  (peroxisome)
   Genes: HADHA and EHHADH and ECI1 and ECI2
   Evidence: PMID 8012501, 8188243

44. 3-Hydroxyacyl Coenzyme A Dehydrogenase (HMR_3100), EC 1.1.1.35, 1.1.1.211
   (S)-hydroxyhexanoyl-CoA + NAD+ -> 3-oxohexanoyl-CoA + H+ + NADH  (peroxisome)
   Genes: ACAA1 and EHHADH and HSD17B4
   Evidence: PMID 10231530, 10329704, 1550553, 1651711, 7150615, 8188243, 8687463, 9553139

45. Acetyl Coenzyme A C-Acyltransferase (HMR_3101), EC 2.3.1.16
   3-oxohexanoyl-CoA + CoA -> acetyl-CoA + butyryl-CoA  (peroxisome)
   Genes: ACAA1 and MYO5B
   Evidence: PMID 10806397, 1121274, 1679347, 1735445, 1979337, 2048733, 3194209, 6378901, 8241273, 1550553

46. Acyl Coenzyme A Oxidase (HMR_3102), EC 1.3.3.6
   butyryl-CoA + O2 -> crotonyl-CoA + H2O2  (peroxisome)
   Genes: ACOX3 or ACOX1
   Evidence: PMID 13295225, 3597357

47. HMR_3103, EC 4.2.1.17
   crotonyl-CoA + H2O -> (S)-3-hydroxybutyryl-CoA  (peroxisome)
   Genes: HADHA and EHHADH and ECI1 and ECI2
   Evidence: PMID 1735445, 8012501, 8188243, 13295248

48. HMR_3104, EC 1.1.1.35, 1.1.1.211
   (S)-3-hydroxybutyryl-CoA + NAD+ -> acetoacetyl-CoA + H+ + NADH  (peroxisome)
   Genes: ACAA1 and EHHADH and HSD17B4
   Evidence: PMID 10231530, 10329704, 1651711, 1735445, 6773478, 7150615, 8188243, 8687463, 9553139

Genes: ACOX3, ACOX1, HADHA, EHHADH, ECI1, ECI2, ACAA1, HSD17B4, MYO5B